Organism: Saccharomyces cerevisiae S288C
Source: YMDB

## Proteins
Probable 1-acyl-sn-glycerol-3-phosphate acyltransferase (SLC1, YDL052C, P33333); Glycerol-3-phosphate O-acyltransferase 1 (GPT1, YBL011W, P32784); Glycerol-3-phosphate O-acyltransferase 2 (GPT2, YKR067W, P36148); Lysophospholipid acyltransferase (ALE1, YOR175C, Q08548); CDP-diacylglycerol--glycerol-3-phosphate 3-phosphatidyltransferase (PGS1, YCL004W, P25578); Phosphatidate cytidylyltransferase (CDS1, YBR029C, P38221); Cardiolipin synthase (CRD1, YDL142C, Q07560); Lipase 5 (TGL5, YOR081C, Q12043); Lipase 4 (TGL4, YKR089C, P36165); Phosphatidylglycerophosphatase GEP4, mitochondrial (GEP4, YHR100C, P38812); Taz1p (N1NWI7); Cld1p (N1P9W4); Mitochondrial distribution and morphology protein 35 (MDM35, YKL053C-A, O60200); Mitochondrial distribution and morphology protein 10 (MDM10, YAL010C, P18409); Maintenance of mitochondrial morphology protein 1 (MMM1, YLL006W, P41800); Mitochondrial distribution and morphology protein 34 (MDM34, YGL219C, P53083); Phosphatidate cytidylyltransferase, mitochondrial (TAM41, YGR046W, P53230); Protein UPS1, mitochondrial (UPS1, YLR193C, Q05776); Lysophosphatidic acid:oleoyl-CoA acyltransferase 1 (LOA1, YPR139C, Q06508); Mitochondrial distribution and morphology protein 12 (MDM12, YOL009C, Q92328)

## Metabolites
Coenzyme A; Glycerol 3-phosphate; Pyrophosphate; LPA(16:0/0:0); Cytidine triphosphate; Palmityl-CoA; Dihydroxyacetone phosphate; Cytidine monophosphate; NADPH; NADP; hexadec-2-enoyl-CoA; palmitoyl-CoA; hydron; water; phosphate; PA(16:0/16:1(9Z)); CL(15:0/15:1(11Z)/18:1(11Z)/22:0); 1-MLCL(0:0/16:0/16:0/16:0); 2-MLCL(16:0/16:0/16:0/0:0); CDP-DG(15:0/15:1(11Z)); CDP-DG(18:1(11Z)/22:0); PA(15:0/15:1(11Z)); PGP(15:0/15:1(11Z)); PG(15:0/15:1(11Z)); Glycerone phosphate

## Reactions of these enzymes among the pathway's metabolites
1. PA(15:0/15:1(11Z)) + Hydrogen Ion + Cytidine triphosphate => Pyrophosphate + CDP-DG(15:0/15:1(11Z)); enzyme: Phosphatidate cytidylyltransferase (CDS1), Phosphatidate cytidylyltransferase, mitochondrial (TAM41)
2. CDP-DG(15:0/15:1(11Z)) + Glycerol 3-phosphate => PGP(15:0/15:1(11Z)) + Hydrogen Ion + Cytidine monophosphate; enzyme: CDP-diacylglycerol--glycerol-3-phosphate 3-phosphatidyltransferase (PGS1)
3. PGP(15:0/15:1(11Z)) + Water => Phosphate + PG(15:0/15:1(11Z)); enzyme: Phosphatidylglycerophosphatase GEP4, mitochondrial (GEP4)
4. PG(15:0/15:1(11Z)) + CDP-DG(18:1(11Z)/22:0) => Cytidine monophosphate + Hydrogen Ion + CL(15:0/15:1(11Z)/18:1(11Z)/22:0); enzyme: Cardiolipin synthase (CRD1)
5. CL(15:0/15:1(11Z)/18:1(11Z)/22:0) => 1-MLCL(0:0/16:0/16:0/16:0); enzyme: Cld1p (N1P9W4)
6. 2-MLCL(16:0/16:0/16:0/0:0) => CL(15:0/15:1(11Z)/18:1(11Z)/22:0); enzyme: Taz1p (N1NWI7)

Pathway: Cardiolipin Biosynthesis CL(15:0/15:1(11Z)/18:1(11Z)/22:0) (PW011580)